One subsystem of SRR9274984.asm1 (Gibbons-Lab/2021_microbiome_course_data), a genome-scale metabolic model of an organism or community that the file does not name: 20 reactions and 16 genes.
The model file names no subsystems; reactions are grouped by the subsystem or pathway that their identifiers have in BiGG, VMH, KEGG or MetaCyc, so a group may be only a fragment of its pathway.

- 2 Isobutyryl-CoA + O2 → 2 2-Methylprop-2-enoyl-CoA + 2 H2O in the cytosol. Acyl CoA dehydrogenase  isobutyryl CoA (EC 1.3.99.2), no gene assigned.
- (R)-2,3-Dihydroxy-3-methylbutanoate → 3-Methyl-2-oxobutanoate + H2O in the cytosol. Dihydroxy-acid dehydratase (2,3-dihydroxy-3-methylbutanoate) (EC 4.2.1.9), encoded by k141_53_45.
- 3-Methyl-2-oxobutanoate + Acetyl-CoA + H2O → 3-Carboxy-3-hydroxy-4-methylpentanoate + CoA + H+ in the cytosol. 2-isopropylmalate synthase (EC 2.3.3.13), encoded by k141_108_65.
- 2-Isopropylmaleate + H2O ⇌ 3-Carboxy-3-hydroxy-4-methylpentanoate in the cytosol. 2-isopropylmalate hydratase (EC 4.2.1.33), encoded by k141_13_29 or k141_13_30 or (k141_13_29 and k141_13_30).
- 2-Oxoglutarate + L-Valine ⇌ 3-Methyl-2-oxobutanoate + L-Glutamate in the cytosol. Valine transaminase (EC 2.6.1.42, 2.6.1.6), encoded by k141_72_1.
- 3-Methyl-2-oxobutanoate + L-Alanine ⇌ Pyruvate + L-Valine in the cytosol. Valine-pyruvate aminotransferase (EC 2.6.1.66), encoded by k141_11_5 or k141_38_13.
- 2-Oxobutanoate + H+ + Pyruvate → (S)-2-Aceto-2-hydroxybutanoate + CO2 in the cytosol. 2-aceto-2-hydroxybutanoate synthase (EC 2.2.1.6), encoded by k141_75_14 or k141_75_15 or (k141_75_14 and k141_75_15).
- (S)-2-Aceto-2-hydroxybutanoate + H+ + NADPH ⇌ (R)-2,3-Dihydroxy-3-methylpentanoate + NADP+ in the cytosol. Ketol-acid reductoisomerase (2-Acetolactate) (EC 1.1.1.86), encoded by k141_108_21 or k141_108_22.
- (R)-2,3-Dihydroxy-3-methylpentanoate → (S)-3-Methyl-2-oxopentanoate + H2O in the cytosol. Dihydroxy-acid dehydratase (2,3-dihydroxy-3-methylpentanoate) (EC 4.2.1.9), encoded by k141_53_45.
- 2-Oxoglutarate + L-Isoleucine ⇌ (S)-3-Methyl-2-oxopentanoate + L-Glutamate in the cytosol. Isoleucine transaminase (EC 2.6.1.42), encoded by k141_72_1.
- 2-Oxoglutarate + L-Leucine ⇌ 4-Methyl-2-oxopentanoate + L-Glutamate in the cytosol. Leucine transaminase (EC 2.6.1.42, 2.6.1.6, 2.6.1.67), encoded by k141_72_1.
- H+ + 2 Pyruvate → (S)-2-Acetolactate + CO2 in the cytosol. Acetolactate synthase (EC 2.2.1.6), encoded by k141_75_14 or k141_75_15 or (k141_75_14 and k141_75_15).
- (R)-2,3-Dihydroxy-3-methylbutanoate + NADP+ ⇌ (S)-2-Acetolactate + H+ + NADPH in the cytosol. Ketol-acid reductoisomerase (2,3-dihydroxy-3-methylbutanoate) (EC 1.1.1.383, 1.1.1.86), encoded by k141_108_21 or k141_108_22.
- 2 methylbutyraldehyde + NADH ⇌ H+ + Isobutanol + NAD+ in the cytosol. IBHH, encoded by k141_76_25 or k141_77_24.
- 3-Carboxy-2-hydroxy-4-methylpentanoate + NAD+ → 3-Carboxy-4-methyl-2-oxopentanoate + H+ + NADH in the cytosol. 3-isopropylmalate dehydrogenase (EC 1.1.1.85), encoded by k141_90_68.
- 3-Carboxy-4-methyl-2-oxopentanoate + H+ → 4-Methyl-2-oxopentanoate + CO2 in the cytosol. 2-Oxo-4-methyl-3-carboxypentanoate decarboxylation (EC 1.1.1.85), encoded by k141_90_68 (can also be spontaneous).
- 3-Carboxy-2-hydroxy-4-methylpentanoate ⇌ 2-Isopropylmaleate + H2O in the cytosol. 3-isopropylmalate dehydratase (EC 4.2.1.33), encoded by k141_13_29 or k141_13_30 or (k141_13_29 and k141_13_30).
- 2-Methyl-3-oxopropanoate + CoA + NAD+ → CO2 + NADH + Propanoyl-CoA in the cytosol. Methylmalonate semialdehyde dehydrogenase (EC 1.2.1.27), no gene assigned.
- L-Threonine → 2-Oxobutanoate + Ammonium in the cytosol. L-threonine deaminase (EC 4.3.1.19), encoded by k141_15_2 or k141_46_23 or k141_75_14 or k141_75_15.
- 2-Oxobutanoate + Hydroxy ethyl Thiamin diphosphate → (S)-2-Aceto-2-hydroxybutanoate + Thiamine diphosphate in the cytosol. Isoleucine biosynthesi step i, encoded by k141_75_14 or (k141_75_14 and k141_75_15).

Subsystem: Valine, leucine, and isoleucine metabolism